Nucleotides and nucleic acids in an organism or community that the file does not name
Subsystem of SRR9220350.asm1 (Gibbons-Lab/2021_microbiome_course_data), a genome-scale metabolic model of an organism or community that the file does not name. It holds 5 reactions and 5 genes.
The model file names no subsystems; reactions are grouped by the subsystem or pathway that their identifiers have in BiGG, VMH, KEGG or MetaCyc, so a group may be only a fragment of its pathway.

1. 3  nucleotidase  guanosine 3  phosphate (3NUCLE4), EC 3.1.3.6
   Guanosine 3 phosphate + H2O <=> Guanosine + Phosphate  (cytosol)
   Genes: k141_220_85
   Rhea 27862, 27863; KEGG R02148; MetaNetX MNXR94936

2. Deoxycytidine kinase (ADADir), EC 2.7.1.145, 2.7.1.213, 2.7.1.74
   ATP + Deoxycytidine => ADP + DCMP + H+  (cytosol)
   Genes: k141_233_62
   Rhea 46040, 46041; KEGG R01666; MetaNetX MNXR95433

3. Phosphoribosylformylglycinamidine synthase (PRFGS_1), EC 6.3.5.3
   ATP + N2-Formyl-N1-(5-phospho-D-ribosyl)glycinamide + L-Glutamine + H2O => ADP + 2-(Formamido)-N1-(5-phospho-D-ribosyl)acetamidine + L-Glutamate + 2 H+ + Phosphate  (cytosol)
   Genes: k141_146_78
   Rhea 17129, 17130; MetaNetX MNXR138721

4. Phosphoribosylaminoimidazole synthetase (PRAIS_1), EC 6.3.3.1
   ATP + 2-(Formamido)-N1-(5-phospho-D-ribosyl)acetamidine => ADP + 5-amino-1-(5-phospho-D-ribosyl)imidazole + H+ + Phosphate  (cytosol)
   Genes: k141_146_18
   Rhea 23032, 23033; MetaNetX MNXR138720

5. Uricase (URIC), EC 1.7.3.3
   2 H2O + O2 + Urate => Allantoin + CO2 + Hydrogen peroxide  (cytosol)
   Genes: k141_225_5
   Rhea 30651, 30652; MetaNetX MNXR105159

Genes: k141_220_85, k141_233_62, k141_146_18, k141_146_78, k141_225_5